One subsystem of AGORA2 Escherichia coli 2762100, a genome-scale metabolic model of Escherichia coli 2762100, version 2.01: 1153 reactions (part 6 of 6).

975. D-serine diffusion extracellular to periplasm
   D-serine [extracellular space] <-> D-serine [periplasm]

976. d_Serine transport via proton symport, periplasmatic
   proton [periplasm] + D-serine [periplasm] <-> proton [cytosol] + D-serine [cytosol]

977. L-serine diffusion extracellular to periplasm
   L-serine [extracellular space] <-> L-serine [periplasm]

978. Major Facilitator (Mfs) Tcdb:2.A.18.8.1, periplasmatic
   proton [periplasm] + L-serine [periplasm] -> proton [cytosol] + L-serine [cytosol]

979. Major Facilitator (Mfs) Tcdb:2.A.1.44.1, periplasmatic
   L-serine [periplasm] <-> L-serine [cytosol]

980. Nw 1689 Acyl Glucuronide diffusion extracellular to periplasm
   Nw 1689 Acyl Glucuronide [extracellular space] <-> Nw 1689 Acyl Glucuronide [periplasm]

981. Glucuronate transport in via proton symport Nw 1689 Acyl Glucuronide, periplasmatic
   proton [periplasm] + Nw 1689 Acyl Glucuronide [periplasm] -> proton [cytosol] + Nw 1689 Acyl Glucuronide [cytosol]

982. beta-glucuronidase reaction product export Nw 1689 (N-Dealkylated Safinamide), periplasmatic
   Nw 1689 (N-Dealkylated Safinamide) [cytosol] -> Nw 1689 (N-Dealkylated Safinamide) [periplasm]

983. Nw 1689 (N-Dealkylated Safinamide) diffusion extracellular to periplasm
   Nw 1689 (N-Dealkylated Safinamide) [extracellular space] <-> Nw 1689 (N-Dealkylated Safinamide) [periplasm]

984. Sulfathiazole Glucuronide diffusion extracellular to periplasm
   Sulfathiazole Glucuronide [extracellular space] <-> Sulfathiazole Glucuronide [periplasm]

985. Glucuronate transport in via proton symport Sulfathiazole Glucuronide, periplasmatic
   proton [periplasm] + Sulfathiazole Glucuronide [periplasm] -> proton [cytosol] + Sulfathiazole Glucuronide [cytosol]

986. beta-glucuronidase reaction product export Sulfathiazole, periplasmatic
   Sulfathiazole [cytosol] -> Sulfathiazole [periplasm]

987. Sulfathiazole diffusion extracellular to periplasm
   Sulfathiazole [extracellular space] <-> Sulfathiazole [periplasm]

988. Siroheme diffusion extracellular to periplasm
   Siroheme [extracellular space] <-> Siroheme [periplasm]

989. Siroheme transport via ABC system, periplasmatic
   ATP [cytosol] + Water [cytosol] + Siroheme [periplasm] -> ADP [cytosol] + proton [cytosol] + hydrogenphosphate [cytosol] + Siroheme [cytosol]

990. simvastatin-acyl-glucuronide diffusion extracellular to periplasm
   simvastatin-acyl-glucuronide [extracellular space] <-> simvastatin-acyl-glucuronide [periplasm]

991. Glucuronate transport in via proton symport simvastatin-acyl-glucuronide, periplasmatic
   proton [periplasm] + simvastatin-acyl-glucuronide [periplasm] -> proton [cytosol] + simvastatin-acyl-glucuronide [cytosol]

992. 2-Sulfamoylacetylphenol Glucuronide diffusion extracellular to periplasm
   2-Sulfamoylacetylphenol Glucuronide [extracellular space] <-> 2-Sulfamoylacetylphenol Glucuronide [periplasm]

993. Glucuronate transport in via proton symport 2-Sulfamoylacetylphenol Glucuronide, periplasmatic
   proton [periplasm] + 2-Sulfamoylacetylphenol Glucuronide [periplasm] -> proton [cytosol] + 2-Sulfamoylacetylphenol Glucuronide [cytosol]

994. beta-glucuronidase reaction product export 2-Sulfamoylacetylphenol, periplasmatic
   2-Sulfamoylacetylphenol [cytosol] -> 2-Sulfamoylacetylphenol [periplasm]

995. 2-Sulfamoylacetylphenol diffusion extracellular to periplasm
   2-Sulfamoylacetylphenol [extracellular space] <-> 2-Sulfamoylacetylphenol [periplasm]

996. beta-glucuronidase reaction product export simvastatin dihydroxy acid form, periplasmatic
   simvastatin dihydroxy acid form [cytosol] -> simvastatin dihydroxy acid form [periplasm]

997. simvastatin dihydroxy acid form diffusion extracellular to periplasm
   simvastatin dihydroxy acid form [extracellular space] <-> simvastatin dihydroxy acid form [periplasm]

998. SN38 glucuronide diffusion extracellular to periplasm
   SN38 glucuronide [extracellular space] <-> SN38 glucuronide [periplasm]

999. Glucuronate transport in via proton symport SN38 glucuronide, periplasmatic
   proton [periplasm] + SN38 glucuronide [periplasm] -> proton [cytosol] + SN38 glucuronide [cytosol]

1000. beta-glucuronidase reaction product export SN-38 (active metabolite of irinotecan), periplasmatic
   SN-38 [cytosol] -> SN-38 [periplasm]

1001. SN-38 diffusion extracellular to periplasm
   SN-38 [extracellular space] <-> SN-38 [periplasm]

1002. sulfate diffusion extracellular to periplasm
   sulfate [extracellular space] <-> sulfate [periplasm]

1003. sulfate transport in via proton symport, periplasmatic
   proton [periplasm] + sulfate [periplasm] <-> proton [cytosol] + sulfate [cytosol]

1004. sulfate transport via ABC system, periplasmatic, EC 3.6.3.25
   ATP [cytosol] + Water [cytosol] + sulfate [periplasm] -> ADP [cytosol] + proton [cytosol] + hydrogenphosphate [cytosol] + sulfate [cytosol]

1005. Spermidine diffusion extracellular to periplasm
   Spermidine [extracellular space] <-> Spermidine [periplasm]

1006. spermidine transport via ABC system, periplasmatic, EC 3.6.3.31
   ATP [cytosol] + Water [cytosol] + Spermidine [periplasm] -> ADP [cytosol] + proton [cytosol] + hydrogenphosphate [cytosol] + Spermidine [cytosol]

1007. Sulfinpyrazone Glucuronide diffusion extracellular to periplasm
   Sulfinpyrazone Glucuronide [extracellular space] <-> Sulfinpyrazone Glucuronide [periplasm]

1008. Glucuronate transport in via proton symport Sulfinpyrazone Glucuronide, periplasmatic
   proton [periplasm] + Sulfinpyrazone Glucuronide [periplasm] -> proton [cytosol] + Sulfinpyrazone Glucuronide [cytosol]

1009. Sulfinpyrazone Sulfone Glucuronide diffusion extracellular to periplasm
   Sulfinpyrazone Sulfone Glucuronide [extracellular space] <-> Sulfinpyrazone Sulfone Glucuronide [periplasm]

1010. Glucuronate transport in via proton symport Sulfinpyrazone Sulfone Glucuronide, periplasmatic
   proton [periplasm] + Sulfinpyrazone Sulfone Glucuronide [periplasm] -> proton [cytosol] + Sulfinpyrazone Sulfone Glucuronide [cytosol]

1011. beta-glucuronidase reaction product export Sulfinpyrazone Sulfone, periplasmatic
   Sulfinpyrazone Sulfone [cytosol] -> Sulfinpyrazone Sulfone [periplasm]

1012. Sulfinpyrazone Sulfone diffusion extracellular to periplasm
   Sulfinpyrazone Sulfone [extracellular space] <-> Sulfinpyrazone Sulfone [periplasm]

1013. beta-glucuronidase reaction product export Sulfinpyrazone, periplasmatic
   Sulfinpyrazone [cytosol] -> Sulfinpyrazone [periplasm]

1014. Sulfinpyrazone diffusion extracellular to periplasm
   Sulfinpyrazone [extracellular space] <-> Sulfinpyrazone [periplasm]

1015. Sitagliptin M3 (Ether Glucuronide Conjugate Of A Hydroxylated Derivative) diffusion extracellular to periplasm
   Sitagliptin M3 (Ether Glucuronide Conjugate Of A Hydroxylated Derivative) [extracellular space] <-> Sitagliptin M3 (Ether Glucuronide Conjugate Of A Hydroxylated Derivative) [periplasm]

1016. Glucuronate transport in via proton symport Sitagliptin M3 (Ether Glucuronide Conjugate Of A Hydroxylated Derivative), periplasm... <Preview truncated at 128 characters>
   proton [periplasm] + Sitagliptin M3 (Ether Glucuronide Conjugate Of A Hydroxylated Derivative) [periplasm] -> proton [cytosol] + Sitagliptin M3 (Ether Glucuronide Conjugate Of A Hydroxylated Derivative) [cytosol]

1017. Sitagliptin M4 (N-Carbomyl Glucuronide Conjugate) diffusion extracellular to periplasm
   Sitagliptin M4 (N-Carbomyl Glucuronide Conjugate) [extracellular space] <-> Sitagliptin M4 (N-Carbomyl Glucuronide Conjugate) [periplasm]

1018. Glucuronate transport in via proton symport Sitagliptin M4 (N-Carbomyl Glucuronide Conjugate), periplasmatic
   proton [periplasm] + Sitagliptin M4 (N-Carbomyl Glucuronide Conjugate) [periplasm] -> proton [cytosol] + Sitagliptin M4 (N-Carbomyl Glucuronide Conjugate) [cytosol]

1019. beta-glucuronidase reaction product export Sitagliptin, periplasmatic
   Sitagliptin [cytosol] -> Sitagliptin [periplasm]

1020. Sitagliptin diffusion extracellular to periplasm
   Sitagliptin [extracellular space] <-> Sitagliptin [periplasm]

1021. Stachyose diffusion extracellular to periplasm
   Stachyose [extracellular space] <-> Stachyose [periplasm]

1022. stachyose transport via ABC system (import), periplasmatic
   ATP [cytosol] + Water [cytosol] + Stachyose [periplasm] -> ADP [cytosol] + proton [cytosol] + hydrogenphosphate [cytosol] + Stachyose [cytosol]

1023. Sucrose diffusion extracellular to periplasm
   Sucrose [extracellular space] <-> Sucrose [periplasm]

1024. sucrose transport via PEP:Pyr PTS, periplasmatic
   Phosphoenolpyruvate [cytosol] + Sucrose [periplasm] -> Pyruvate [cytosol] + Sucrose 6-phosphate [cytosol]

1025. sulfoacetate diffusion extracellular to periplasm
   sulfoacetate [extracellular space] <-> sulfoacetate [periplasm]

1026. sulfoacetate transport via ABC system, periplasmatic
   ATP [cytosol] + Water [cytosol] + sulfoacetate [periplasm] -> ADP [cytosol] + proton [cytosol] + hydrogenphosphate [cytosol] + sulfoacetate [cytosol]

1027. S-4-Hydroxywarfarin Glucuronate diffusion extracellular to periplasm
   S-4-Hydroxywarfarin Glucuronate [extracellular space] <-> S-4-Hydroxywarfarin Glucuronate [periplasm]

1028. Glucuronate transport in via proton symport S-4-Hydroxywarfarin Glucuronate, periplasmatic
   S-4-Hydroxywarfarin Glucuronate [periplasm] + proton [periplasm] -> S-4-Hydroxywarfarin Glucuronate [cytosol] + proton [cytosol]

1029. beta-glucuronidase reaction product export S-4-Hydroxywarfarin, periplasmatic
   S-4-Hydroxywarfarin [cytosol] -> S-4-Hydroxywarfarin [periplasm]

1030. S-4-Hydroxywarfarin diffusion extracellular to periplasm
   S-4-Hydroxywarfarin [extracellular space] <-> S-4-Hydroxywarfarin [periplasm]

1031. S-6-Hydroxywarfarin Glucuronate diffusion extracellular to periplasm
   S-6-Hydroxywarfarin Glucuronate [extracellular space] <-> S-6-Hydroxywarfarin Glucuronate [periplasm]

1032. Glucuronate transport in via proton symport S-6-Hydroxywarfarin Glucuronate, periplasmatic
   S-6-Hydroxywarfarin Glucuronate [periplasm] + proton [periplasm] -> S-6-Hydroxywarfarin Glucuronate [cytosol] + proton [cytosol]

1033. beta-glucuronidase reaction product export S-6-Hydroxywarfarin, periplasmatic
   S-6-Hydroxywarfarin [cytosol] -> S-6-Hydroxywarfarin [periplasm]

1034. S-6-Hydroxywarfarin diffusion extracellular to periplasm
   S-6-Hydroxywarfarin [extracellular space] <-> S-6-Hydroxywarfarin [periplasm]

1035. D-Tagaturonate diffusion extracellular to periplasm
   D-Tagaturonate [extracellular space] <-> D-Tagaturonate [periplasm]

1036. D-Tagaturonate transport via ABC system, periplasmatic
   ATP [cytosol] + Water [cytosol] + D-Tagaturonate [periplasm] -> ADP [cytosol] + proton [cytosol] + hydrogenphosphate [cytosol] + D-Tagaturonate [cytosol]

1037. N-(2-Methyl-3-Chlorophenyl)-Anthranilic Acid diffusion extracellular to periplasm
   N-(2-Methyl-3-Chlorophenyl)-Anthranilic Acid [extracellular space] <-> N-(2-Methyl-3-Chlorophenyl)-Anthranilic Acid [periplasm]

1038. Glucuronate transport in via proton symport N-(2-Methyl-3-Chlorophenyl)-Anthranilic Acid, periplasmatic
   proton [periplasm] + N-(2-Methyl-3-Chlorophenyl)-Anthranilic Acid [periplasm] -> proton [cytosol] + N-(2-Methyl-3-Chlorophenyl)-Anthranilic Acid [cytosol]

1039. Taurine diffusion extracellular to periplasm
   Taurine [extracellular space] <-> Taurine [periplasm]

1040. taurine transport via ABC system, periplasmatic, EC 3.6.3.36
   ATP [cytosol] + Water [cytosol] + Taurine [periplasm] -> ADP [cytosol] + proton [cytosol] + hydrogenphosphate [cytosol] + Taurine [cytosol]

1041. Taurocholate diffusion extracellular to periplasm
   taurocholate [extracellular space] <-> taurocholate [periplasm]

1042. taurochenodeoxycholate diffusion extracellular to periplasm
   taurochenodeoxycholate [extracellular space] <-> taurochenodeoxycholate [periplasm]

1043. Taurodeoxycholic acid diffusion extracellular to periplasm
   Taurodeoxycholic acid [extracellular space] <-> Taurodeoxycholic acid [periplasm]

1044. Troglitazone Glucuronide diffusion extracellular to periplasm
   Troglitazone Glucuronide [extracellular space] <-> Troglitazone Glucuronide [periplasm]

1045. Glucuronate transport in via proton symport Troglitazone Glucuronide, periplasmatic
   proton [periplasm] + Troglitazone Glucuronide [periplasm] -> proton [cytosol] + Troglitazone Glucuronide [cytosol]

1046. beta-glucuronidase reaction product export Troglitazone, periplasmatic
   Troglitazone [cytosol] -> Troglitazone [periplasm]

1047. Troglitazone diffusion extracellular to periplasm
   Troglitazone [extracellular space] <-> Troglitazone [periplasm]

1048. Tetrahydrofolate secretion, periplasmatic
   5,6,7,8-Tetrahydrofolate [cytosol] -> 5,6,7,8-Tetrahydrofolate [periplasm]

1049. 5,6,7,8-Tetrahydrofolate diffusion extracellular to periplasm
   5,6,7,8-Tetrahydrofolate [extracellular space] <-> 5,6,7,8-Tetrahydrofolate [periplasm]

1050. Thiamin diffusion extracellular to periplasm
   Thiamin [extracellular space] <-> Thiamin [periplasm]

1051. thiamine transport via ABC system, periplasmatic
   ATP [cytosol] + Water [cytosol] + Thiamin [periplasm] -> ADP [cytosol] + proton [cytosol] + hydrogenphosphate [cytosol] + Thiamin [cytosol]

1052. Thiamine export via diffusion, periplasmatic
   Thiamin [cytosol] -> Thiamin [periplasm]

1053. L-threonine diffusion extracellular to periplasm
   L-threonine [extracellular space] <-> L-threonine [periplasm]

1054. L-threonine reversible transport via proton symport, periplasmatic
   proton [periplasm] + L-threonine [periplasm] <-> proton [cytosol] + L-threonine [cytosol]

1055. beta-glucuronidase reaction product export thiomethyl-sulphoxide-conjugate-acetaminophen, periplasmatic
   thiomethyl-sulphoxide-conjugate-acetaminophen [cytosol] -> thiomethyl-sulphoxide-conjugate-acetaminophen [periplasm]

1056. thiomethyl-sulphoxide-conjugate-acetaminophen diffusion extracellular to periplasm
   thiomethyl-sulphoxide-conjugate-acetaminophen [extracellular space] <-> thiomethyl-sulphoxide-conjugate-acetaminophen [periplasm]

1057. Thymidine diffusion extracellular to periplasm
   Thymidine [extracellular space] <-> Thymidine [periplasm]

1058. Thymidine Transport in via Proton Symport Reversible, periplasmatic
   proton [periplasm] + Thymidine [periplasm] <-> proton [cytosol] + Thymidine [cytosol]

1059. Thymidine Transport in via Sodium Symport, periplasmatic
   Sodium [periplasm] + Thymidine [periplasm] -> Sodium [cytosol] + Thymidine [cytosol]

1060. beta-glucuronidase reaction product export Tolfenamic Acid 1A, periplasmatic
   Tolfenamic Acid 1A [cytosol] -> Tolfenamic Acid 1A [periplasm]

1061. Tolfenamic Acid 1A diffusion extracellular to periplasm
   Tolfenamic Acid 1A [extracellular space] <-> Tolfenamic Acid 1A [periplasm]

1062. beta-glucuronidase reaction product export Tolfenamic Acid 1B, periplasmatic
   Tolfenamic Acid 1B [cytosol] -> Tolfenamic Acid 1B [periplasm]

1063. Tolfenamic Acid 1B diffusion extracellular to periplasm
   Tolfenamic Acid 1B [extracellular space] <-> Tolfenamic Acid 1B [periplasm]

1064. beta-glucuronidase reaction product export Tolfenamic Acid 1X, periplasmatic
   Tolfenamic Acid 1X [cytosol] -> Tolfenamic Acid 1X [periplasm]

1065. Tolfenamic Acid 1X diffusion extracellular to periplasm
   Tolfenamic Acid 1X [extracellular space] <-> Tolfenamic Acid 1X [periplasm]

1066. beta-glucuronidase reaction product export Tolfenamic Acid 2A, periplasmatic
   Tolfenamic Acid 2A [cytosol] -> Tolfenamic Acid 2A [periplasm]

1067. Tolfenamic Acid 2A diffusion extracellular to periplasm
   Tolfenamic Acid 2A [extracellular space] <-> Tolfenamic Acid 2A [periplasm]

1068. beta-glucuronidase reaction product export Tolfenamic Acid 2, periplasmatic
   Tolfenamic Acid 2 [cytosol] -> Tolfenamic Acid 2 [periplasm]

1069. Tolfenamic Acid 2 diffusion extracellular to periplasm
   Tolfenamic Acid 2 [extracellular space] <-> Tolfenamic Acid 2 [periplasm]

1070. beta-glucuronidase reaction product export Tolfenamic Acid 3, periplasmatic
   Tolfenamic Acid 3 [cytosol] -> Tolfenamic Acid 3 [periplasm]

1071. Tolfenamic Acid 3 diffusion extracellular to periplasm
   Tolfenamic Acid 3 [extracellular space] <-> Tolfenamic Acid 3 [periplasm]

1072. beta-glucuronidase reaction product export Tolfenamic Acid 4, periplasmatic
   Tolfenamic Acid 4 [cytosol] -> Tolfenamic Acid 4 [periplasm]

1073. Tolfenamic Acid 4 diffusion extracellular to periplasm
   Tolfenamic Acid 4 [extracellular space] <-> Tolfenamic Acid 4 [periplasm]

1074. N-(2-Hydroxymethyl-3-Chlorophenyl)-Anthranilic Acid  diffusion extracellular to periplasm
   N-(2-Hydroxymethyl-3-Chlorophenyl)-Anthranilic Acid [extracellular space] <-> N-(2-Hydroxymethyl-3-Chlorophenyl)-Anthranilic Acid [periplasm]

1075. Glucuronate transport in via proton symport N-(2-Hydroxymethyl-3-Chlorophenyl)-Anthranilic Acid, periplasmatic
   proton [periplasm] + N-(2-Hydroxymethyl-3-Chlorophenyl)-Anthranilic Acid [periplasm] -> proton [cytosol] + N-(2-Hydroxymethyl-3-Chlorophenyl)-Anthranilic Acid [cytosol]

1076. N-(2-Hydroxymethyl-3-Chloro-4-Hydroxyphenyl)-Anthranilic Acid  diffusion extracellular to periplasm
   N-(2-Hydroxymethyl-3-Chloro-4-Hydroxyphenyl)-Anthranilic Acid [extracellular space] <-> N-(2-Hydroxymethyl-3-Chloro-4-Hydroxyphenyl)-Anthranilic Acid [periplasm]

1077. Glucuronate transport in via proton symport N-(2-Hydroxymethyl-3-Chloro-4-Hydroxyphenyl)-Anthranilic Acid, periplasmatic
   proton [periplasm] + N-(2-Hydroxymethyl-3-Chloro-4-Hydroxyphenyl)-Anthranilic Acid [periplasm] -> proton [cytosol] + N-(2-Hydroxymethyl-3-Chloro-4-Hydroxyphenyl)-Anthranilic Acid [cytosol]

1078. N-(2-Formyl-3-Chlorophenyl) Anthranilic Acid  diffusion extracellular to periplasm
   N-(2-Formyl-3-Chlorophenyl) Anthranilic Acid [extracellular space] <-> N-(2-Formyl-3-Chlorophenyl) Anthranilic Acid [periplasm]

1079. Glucuronate transport in via proton symport N-(2-Formyl-3-Chlorophenyl) Anthranilic Acid, periplasmatic
   proton [periplasm] + N-(2-Formyl-3-Chlorophenyl) Anthranilic Acid [periplasm] -> proton [cytosol] + N-(2-Formyl-3-Chlorophenyl) Anthranilic Acid [cytosol]

1080. Tolfenamic Acid M4A diffusion extracellular to periplasm
   Tolfenamic Acid M4A [extracellular space] <-> Tolfenamic Acid M4A [periplasm]

1081. Glucuronate transport in via proton symport Tolfenamic Acid M4A, periplasmatic
   proton [periplasm] + Tolfenamic Acid M4A [periplasm] -> proton [cytosol] + Tolfenamic Acid M4A [cytosol]

1082. N-(2-Methyl-3- Chloro-4-Hydroxyphenyl)-Anthranilic Acid  diffusion extracellular to periplasm
   N-(2-Methyl-3- Chloro-4-Hydroxyphenyl)-Anthranilic Acid [extracellular space] <-> N-(2-Methyl-3- Chloro-4-Hydroxyphenyl)-Anthranilic Acid [periplasm]

1083. Glucuronate transport in via proton symport N-(2-Methyl-3- Chloro-4-Hydroxyphenyl)-Anthranilic Acid, periplasmatic
   proton [periplasm] + N-(2-Methyl-3- Chloro-4-Hydroxyphenyl)-Anthranilic Acid [periplasm] -> proton [cytosol] + N-(2-Methyl-3- Chloro-4-Hydroxyphenyl)-Anthranilic Acid [cytosol]

1084. Tolfenamic Acid M5A diffusion extracellular to periplasm
   Tolfenamic Acid M5A [extracellular space] <-> Tolfenamic Acid M5A [periplasm]

1085. Glucuronate transport in via proton symport Tolfenamic Acid M5A, periplasmatic
   proton [periplasm] + Tolfenamic Acid M5A [periplasm] -> proton [cytosol] + Tolfenamic Acid M5A [cytosol]

1086. Tolfenamic Acid M5B diffusion extracellular to periplasm
   Tolfenamic Acid M5B [extracellular space] <-> Tolfenamic Acid M5B [periplasm]

1087. Glucuronate transport in via proton symport Tolfenamic Acid M5B, periplasmatic
   proton [periplasm] + Tolfenamic Acid M5B [periplasm] -> proton [cytosol] + Tolfenamic Acid M5B [cytosol]

1088. N-(2-Methyl-3-Chloro-5-Hydroxyphenyl)-Anthranilic Acid  diffusion extracellular to periplasm
   N-(2-Methyl-3-Chloro-5-Hydroxyphenyl)-Anthranilic Acid [extracellular space] <-> N-(2-Methyl-3-Chloro-5-Hydroxyphenyl)-Anthranilic Acid [periplasm]

1089. Glucuronate transport in via proton symport N-(2-Methyl-3-Chloro-5-Hydroxyphenyl)-Anthranilic Acid, periplasmatic
   proton [periplasm] + N-(2-Methyl-3-Chloro-5-Hydroxyphenyl)-Anthranilic Acid [periplasm] -> proton [cytosol] + N-(2-Methyl-3-Chloro-5-Hydroxyphenyl)-Anthranilic Acid [cytosol]

1090. beta-glucuronidase reaction product export N-(2-Methyl-3-Chloro-5-Hydroxyphenyl)-Anthranilic Acid, periplasmatic
   N-(2-Methyl-3-Chloro-5-Hydroxyphenyl)-Anthranilic Acid [cytosol] -> N-(2-Methyl-3-Chloro-5-Hydroxyphenyl)-Anthranilic Acid [periplasm]

1091. N-(2-Carboxy-3-Chlorophenyl)-Anthranilic Acid  diffusion extracellular to periplasm
   N-(2-Carboxy-3-Chlorophenyl)-Anthranilic Acid [extracellular space] <-> N-(2-Carboxy-3-Chlorophenyl)-Anthranilic Acid [periplasm]

1092. Glucuronate transport in via proton symport N-(2-Carboxy-3-Chlorophenyl)-Anthranilic Acid, periplasmatic
   proton [periplasm] + N-(2-Carboxy-3-Chlorophenyl)-Anthranilic Acid [periplasm] -> proton [cytosol] + N-(2-Carboxy-3-Chlorophenyl)-Anthranilic Acid [cytosol]

1093. N-(2-Methyl-3-Chloro-4-Metoxyphenyl)-Anthranilic Acid  diffusion extracellular to periplasm
   N-(2-Methyl-3-Chloro-4-Metoxyphenyl)-Anthranilic Acid [extracellular space] <-> N-(2-Methyl-3-Chloro-4-Metoxyphenyl)-Anthranilic Acid [periplasm]

1094. Glucuronate transport in via proton symport N-(2-Methyl-3-Chloro-4-Metoxyphenyl)-Anthranilic Acid, periplasmatic
   proton [periplasm] + N-(2-Methyl-3-Chloro-4-Metoxyphenyl)-Anthranilic Acid [periplasm] -> proton [cytosol] + N-(2-Methyl-3-Chloro-4-Metoxyphenyl)-Anthranilic Acid [cytosol]

1095. beta-glucuronidase reaction product export Tolfenamic Acid, periplasmatic
   Tolfenamic Acid [cytosol] -> Tolfenamic Acid [periplasm]

1096. Tolfenamic Acid diffusion extracellular to periplasm
   Tolfenamic Acid [extracellular space] <-> Tolfenamic Acid [periplasm]

1097. Telmisartan Glucuronide diffusion extracellular to periplasm
   Telmisartan Glucuronide [extracellular space] <-> Telmisartan Glucuronide [periplasm]

1098. Glucuronate transport in via proton symport Telmisartan Glucuronide, periplasmatic
   proton [periplasm] + Telmisartan Glucuronide [periplasm] -> proton [cytosol] + Telmisartan Glucuronide [cytosol]

1099. beta-glucuronidase reaction product export Telmisartan, periplasmatic
   Telmisartan [cytosol] -> Telmisartan [periplasm]

1100. Telmisartan diffusion extracellular to periplasm
   Telmisartan [extracellular space] <-> Telmisartan [periplasm]

1101. beta-glucuronidase reaction product export thiomethyl-conjugate-acetaminophen, periplasmatic
   thiomethyl-conjugate-acetaminophen [cytosol] -> thiomethyl-conjugate-acetaminophen [periplasm]

1102. thiomethyl-conjugate-acetaminophen diffusion extracellular to periplasm
   thiomethyl-conjugate-acetaminophen [extracellular space] <-> thiomethyl-conjugate-acetaminophen [periplasm]

1103. Trimethylamine N-oxide diffusion extracellular to periplasm
   Trimethylamine N-oxide [extracellular space] <-> Trimethylamine N-oxide [periplasm]

1104. trimethylamine diffusion extracellular to periplasm
   trimethylamine [extracellular space] <-> trimethylamine [periplasm]

1105. Tolcapone N-Acetyl Amino Glucuronide diffusion extracellular to periplasm
   Tolcapone N-Acetyl Amino Glucuronide [extracellular space] <-> Tolcapone N-Acetyl Amino Glucuronide [periplasm]

1106. Glucuronate transport in via proton symport Tolcapone N-Acetyl Amino Glucuronide, periplasmatic
   proton [periplasm] + Tolcapone N-Acetyl Amino Glucuronide [periplasm] -> proton [cytosol] + Tolcapone N-Acetyl Amino Glucuronide [cytosol]

1107. beta-glucuronidase reaction product export Tolcapone N-Acetyl Amino Metabolite, periplasmatic
   Tolcapone N-Acetyl Amino Metabolite [cytosol] -> Tolcapone N-Acetyl Amino Metabolite [periplasm]

1108. Tolcapone N-Acetyl Amino Metabolite diffusion extracellular to periplasm
   Tolcapone N-Acetyl Amino Metabolite [extracellular space] <-> Tolcapone N-Acetyl Amino Metabolite [periplasm]

1109. Tolcapone Amine Glucuronide diffusion extracellular to periplasm
   Tolcapone Amine Glucuronide [extracellular space] <-> Tolcapone Amine Glucuronide [periplasm]

1110. Glucuronate transport in via proton symport Tolcapone Amine Glucuronide, periplasmatic
   proton [periplasm] + Tolcapone Amine Glucuronide [periplasm] -> proton [cytosol] + Tolcapone Amine Glucuronide [cytosol]

1111. beta-glucuronidase reaction product export Tolcapone Amine Derivative, periplasmatic
   Tolcapone Amine Derivative [cytosol] -> Tolcapone Amine Derivative [periplasm]

1112. Tolcapone Amine Derivative diffusion extracellular to periplasm
   Tolcapone Amine Derivative [extracellular space] <-> Tolcapone Amine Derivative [periplasm]

1113. Tolcapone 3-Beta-D-Glucuronide diffusion extracellular to periplasm
   Tolcapone 3-Beta-D-Glucuronide [extracellular space] <-> Tolcapone 3-Beta-D-Glucuronide [periplasm]

1114. Glucuronate transport in via proton symport Tolcapone 3-Beta-D-Glucuronide, periplasmatic
   proton [periplasm] + Tolcapone 3-Beta-D-Glucuronide [periplasm] -> proton [cytosol] + Tolcapone 3-Beta-D-Glucuronide [cytosol]

1115. beta-glucuronidase reaction product export Tolcapone?Ñ?è, periplasmatic
   Tolcapone [cytosol] -> Tolcapone [periplasm]

1116. Tolcapone?Ñ?è diffusion extracellular to periplasm
   Tolcapone [extracellular space] <-> Tolcapone [periplasm]

1117. beta-glucuronidase reaction product export Tempol Hydroxylamine, periplasmatic
   Tempol Hydroxylamine [cytosol] -> Tempol Hydroxylamine [periplasm]

1118. Tempol Hydroxylamine diffusion extracellular to periplasm
   Tempol Hydroxylamine [extracellular space] <-> Tempol Hydroxylamine [periplasm]

1119. Tempol 1-O-Glucuronide And 4-O-Glucoside diffusion extracellular to periplasm
   Tempol 1-O-Glucuronide And 4-O-Glucoside [extracellular space] <-> Tempol 1-O-Glucuronide And 4-O-Glucoside [periplasm]

1120. Glucuronate transport in via proton symport Tempol 1-O-Glucuronide And 4-O-Glucoside, periplasmatic
   proton [periplasm] + Tempol 1-O-Glucuronide And 4-O-Glucoside [periplasm] -> proton [cytosol] + Tempol 1-O-Glucuronide And 4-O-Glucoside [cytosol]

1121. Tempol 4-O-Glucuronide diffusion extracellular to periplasm
   Tempol 4-O-Glucuronide [extracellular space] <-> Tempol 4-O-Glucuronide [periplasm]

1122. Glucuronate transport in via proton symport Tempol 4-O-Glucuronide, periplasmatic
   proton [periplasm] + Tempol 4-O-Glucuronide [periplasm] -> proton [cytosol] + Tempol 4-O-Glucuronide [cytosol]

1123. beta-glucuronidase reaction product export Tempol 4-O-Glucoside, periplasmatic
   Tempol 4-O-Glucoside [cytosol] -> Tempol 4-O-Glucoside [periplasm]

1124. Tempol 4-O-Glucoside diffusion extracellular to periplasm
   Tempol 4-O-Glucoside [extracellular space] <-> Tempol 4-O-Glucoside [periplasm]

1125. Trehalose diffusion extracellular to periplasm
   Trehalose [extracellular space] <-> Trehalose [periplasm]

1126. trehalose transport via PEP:Pyr PTS, periplasmatic, EC 2.7.1.69
   Phosphoenolpyruvate [cytosol] + Trehalose [periplasm] -> Pyruvate [cytosol] + alpha,alpha-Trehalose 6-phosphate [cytosol]

1127. L-tryptophan diffusion extracellular to periplasm
   L-tryptophan [extracellular space] <-> L-tryptophan [periplasm]

1128. L-tryptophan reversible transport via proton symport, periplasmatic
   proton [periplasm] + L-tryptophan [periplasm] <-> proton [cytosol] + L-tryptophan [cytosol]

1129. thiomethyl-sulphoxide-acetaminophen-glucuronide diffusion extracellular to periplasm
   thiomethyl-sulphoxide-acetaminophen-glucuronide [extracellular space] <-> thiomethyl-sulphoxide-acetaminophen-glucuronide [periplasm]

1130. Glucuronate transport in via proton symport thiomethyl-sulphoxide-acetaminophen-glucuronide, periplasmatic
   proton [periplasm] + thiomethyl-sulphoxide-acetaminophen-glucuronide [periplasm] -> proton [cytosol] + thiomethyl-sulphoxide-acetaminophen-glucuronide [cytosol]

1131. thiosulfate(2-) diffusion extracellular to periplasm
   thiosulfate(2-) [extracellular space] <-> thiosulfate(2-) [periplasm]

1132. thiosulfate transport via ABC system, periplasmatic, EC 3.6.3.25
   ATP [cytosol] + Water [cytosol] + thiosulfate(2-) [periplasm] -> ADP [cytosol] + proton [cytosol] + hydrogenphosphate [cytosol] + thiosulfate(2-) [cytosol]

1133. tetradecanoate (n-C14:0) diffusion extracellular to periplasm
   tetradecanoate (n-C14:0) [extracellular space] <-> tetradecanoate (n-C14:0) [periplasm]

1134. Tetradecanoate transport via proton symport, periplasmatic
   proton [periplasm] + tetradecanoate (n-C14:0) [periplasm] -> proton [cytosol] + tetradecanoate (n-C14:0) [cytosol]

1135. L-tyrosine diffusion extracellular to periplasm
   L-tyrosine [extracellular space] <-> L-tyrosine [periplasm]

1136. L-tyrosine reversible transport via proton symport, periplasmatic
   proton [periplasm] + L-tyrosine [periplasm] <-> proton [cytosol] + L-tyrosine [cytosol]

1137. uracil diffusion extracellular to periplasm
   uracil [extracellular space] <-> uracil [periplasm]

1138. uracil transport in via proton symport, periplasmatic
   proton [periplasm] + uracil [periplasm] -> proton [cytosol] + uracil [cytosol]

1139. Uridine diffusion extracellular to periplasm
   Uridine [extracellular space] <-> Uridine [periplasm]

1140. Uridine Transport in via Proton Symport Reversible, periplasmatic
   proton [periplasm] + Uridine [periplasm] <-> proton [cytosol] + Uridine [cytosol]

1141. Uridine Transport in via Sodium Symport, periplasmatic
   Sodium [periplasm] + Uridine [periplasm] -> Sodium [cytosol] + Uridine [cytosol]

1142. L-valine diffusion extracellular to periplasm
   L-valine [extracellular space] <-> L-valine [periplasm]

1143. L-valine transport via ABC system, periplasmatic
   ATP [cytosol] + Water [cytosol] + L-valine [periplasm] -> ADP [cytosol] + proton [cytosol] + hydrogenphosphate [cytosol] + L-valine [cytosol]

1144. L-valine reversible transport via proton symport, periplasmatic
   proton [periplasm] + L-valine [periplasm] <-> proton [cytosol] + L-valine [cytosol]

1145. Xanthine diffusion extracellular to periplasm
   Xanthine [extracellular space] <-> Xanthine [periplasm]

1146. xanthine transport in via proton symport, periplasmatic
   proton [periplasm] + Xanthine [periplasm] -> proton [cytosol] + Xanthine [cytosol]

1147. xanthosine diffusion extracellular to periplasm
   xanthosine [extracellular space] <-> xanthosine [periplasm]

1148. Xanthosine transport via proton symport (periplasm), periplasmatic
   proton [periplasm] + xanthosine [periplasm] <-> proton [cytosol] + xanthosine [cytosol]

1149. aldehydo-D-xylose diffusion extracellular to periplasm
   aldehydo-D-xylose [extracellular space] <-> aldehydo-D-xylose [periplasm]

1150. D-xylose transport via ABC system, periplasmatic
   ATP [cytosol] + Water [cytosol] + aldehydo-D-xylose [periplasm] -> ADP [cytosol] + proton [cytosol] + hydrogenphosphate [cytosol] + aldehydo-D-xylose [cytosol]

1151. D-Xylose Reversible Transport, periplasmatic
   aldehydo-D-xylose [periplasm] <-> aldehydo-D-xylose [cytosol]

1152. Zinc diffusion extracellular to periplasm
   Zinc [extracellular space] <-> Zinc [periplasm]

1153. zinc transport via ABC system, periplasmatic, EC 3.6.3.5
   ATP [cytosol] + Water [cytosol] + Zinc [periplasm] -> ADP [cytosol] + proton [cytosol] + hydrogenphosphate [cytosol] + Zinc [cytosol]

Subsystem: Transport, periplasmatic